Butanoate metabolism in an organism or community that the file does not name
Subsystem of Pseudomonas_E_iridis_S35_bc30_testmultiplegenomes (TheMEMOLab/SalmonMicrobialGenomeAtlas_SMGA), a genome-scale metabolic model of an organism or community that the file does not name. It holds 7 reactions and 21 genes.

reaction | equation | compartment | EC | gene rule | PMID
(S)-3-Hydroxybutanoyl-coa[c] 3-epimerase | (S)-3-hydroxybutanoyl-CoA(4-) <-> (R)-3-hydroxybutanoyl-CoA(4-) | cytosol | - | Pseudomonas_E_iridis_S35_bc30__testmultiplegenomes.RAST.CDS.5256 or Pseudomonas_E_iridis_S35_bc30__testmultiplegenomes.RAST.CDS.3739 or Pseudomonas_E_iridis_S35_bc30__testmultiplegenomes.RAST.CDS.1655 | -
acyl-CoA dehydrogenase (butanoyl-CoA) | Butanoyl-CoA + FAD <-> crotonoyl-CoA(4-) + FADH2 | cytosol | 1.3.3.6, 1.3.8.1, 1.3.8.7 | Pseudomonas_E_iridis_S35_bc30__testmultiplegenomes.RAST.CDS.2561 or (Pseudomonas_E_iridis_S35_bc30__testmultiplegenomes.RAST.CDS.3643 or Pseudomonas_E_iridis_S35_bc30__testmultiplegenomes.RAST.CDS.548 or Pseudomonas_E_iridis_S35_bc30__testmultiplegenomes.RAST.CDS.1919 or Pseudomonas_E_iridis_S35_bc30__testmultiplegenomes.RAST.CDS.5297 or Pseudomonas_E_iridis_S35_bc30__testmultiplegenomes.RAST.CDS.1354 or Pseudomonas_E_iridis_S35_bc30__testmultiplegenomes.RAST.CDS.4191 or Pseudomonas_E_iridis_S35_bc30__testmultiplegenomes.RAST.CDS.792 or Pseudomonas_E_iridis_S35_bc30__testmultiplegenomes.RAST.CDS.5296) or Pseudomonas_E_iridis_S35_bc30__testmultiplegenomes.RAST.CDS.312 | -
(R)-3-Hydroxybutanoate:NAD+ oxidoreductase | (R)-3-hydroxybutyrate + NAD+ <-> Acetoacetate + H+ + NADH | cytosol | 1.1.1.30 | Pseudomonas_E_iridis_S35_bc30__testmultiplegenomes.RAST.CDS.2382 | -
glutaryl-CoA dehydrogenase | FAD + glutaryl-CoA(5-) + H+ -> crotonoyl-CoA(4-) + CO2 + FADH2 | cytosol | - | (Pseudomonas_E_iridis_S35_bc30__testmultiplegenomes.RAST.CDS.5296 or Pseudomonas_E_iridis_S35_bc30__testmultiplegenomes.RAST.CDS.792 or Pseudomonas_E_iridis_S35_bc30__testmultiplegenomes.RAST.CDS.4191 or Pseudomonas_E_iridis_S35_bc30__testmultiplegenomes.RAST.CDS.548 or Pseudomonas_E_iridis_S35_bc30__testmultiplegenomes.RAST.CDS.1919 or Pseudomonas_E_iridis_S35_bc30__testmultiplegenomes.RAST.CDS.3643 or Pseudomonas_E_iridis_S35_bc30__testmultiplegenomes.RAST.CDS.5297 or Pseudomonas_E_iridis_S35_bc30__testmultiplegenomes.RAST.CDS.1354) or Pseudomonas_E_iridis_S35_bc30__testmultiplegenomes.RAST.CDS.5388 | -
Hydroxymethylglutaryl-CoA lyase | Hydroxymethylglutaryl-CoA -> Acetoacetate + Acetyl-CoA | cytosol | 4.1.3.4 | Pseudomonas_E_iridis_S35_bc30__testmultiplegenomes.RAST.CDS.1915 | -
succinate-semialdehyde dehydrogenase (NAD), reversible | H2O + NAD+ + Succinic semialdehyde <-> 2 H+ + NADH + Succinate | cytosol | - | Pseudomonas_E_iridis_S35_bc30__testmultiplegenomes.RAST.CDS.3385 or Pseudomonas_E_iridis_S35_bc30__testmultiplegenomes.RAST.CDS.3475 or Pseudomonas_E_iridis_S35_bc30__testmultiplegenomes.RAST.CDS.2191 or Pseudomonas_E_iridis_S35_bc30__testmultiplegenomes.RAST.CDS.3474 | -
succinate-semialdehyde dehydrogenase (NADP), reversible | H2O + NADP+ + Succinic semialdehyde <-> 2 H+ + NADPH + Succinate | cytosol | - | Pseudomonas_E_iridis_S35_bc30__testmultiplegenomes.RAST.CDS.5332 | -